One subsystem of Mus musculus (alejandrocs98/masters-thesis), a genome-scale metabolic model of Mus musculus: 961 reactions and 84 genes (part 1 of 5).

reaction | equation | compartment | EC | gene rule | PMID
Aldehyde dehydrogenase (pristanal, NAD) | H2O + NAD+ + Pristanal → 2 H+ + NADH + Pristanic Acid | cytoplasm | - | Aldh3a2 | -
Fatty-acid--CoA ligase | ATP + CoA + Pristanic Acid → AMP + Diphosphate + Pristanoyl Coenzyme A | cytoplasm | - | Slc27a2 | -
Carnitine O-acetyltransferase, endolasmic reticulum | Acetyl Coenzyme A + L-Carnitine ⇌ O-Acetylcarnitine + CoA | endoplasmic_reticulum | 2.3.1.7 | Crat | -
Carnitine O aceyltransferase  mitochondrial | O-Acetylcarnitine + CoA ⇌ Acetyl Coenzyme A + L-Carnitine | mitochondrion | 2.3.1.7 | Crat | -
Acetyl Coa carboxylase  mitochondrial | Acetyl Coenzyme A + ATP + Bicarbonate → ADP + H+ + Malonyl Coenzyme A + Orthophosphate | mitochondrion | 6.4.1.2 | Acacb | -
Malonyl-CoA Decarboxylase, mitochondrial | H+ + Malonyl Coenzyme A → Acetyl Coenzyme A + CO2 | mitochondrion | 4.1.1.9 | Mlycd | -
Acetyl-CoA C-acyltransferase (C10:0) | Acetyl Coenzyme A + Octanoyl Coenzyme A (N-C8:0 Coenzyme A) ⇌ 3-Oxodecanoyl Coenzyme A + CoA | mitochondrion | 2.3.1.16, 2.3.1.9 | (Acaa2 and Hadhb) or (Hadhb and Acaa1b) | -
3-hydroxyacyl-CoA dehydrogenase (C10:0) | 3-Oxodecanoyl Coenzyme A + H+ + NADH ⇌ (S)-3-Hydroxydecanoyl Coenzyme A + NAD+ | mitochondrion | 1.1.1.211, 1.1.1.35 | Hadha and Ehhadh and Hadh | -
Enoyl-CoA hydratase (C10:0) | (S)-3-Hydroxydecanoyl Coenzyme A ⇌ Trans-Dec-2-Enoyl Coenzyme A + H2O | mitochondrion | 4.2.1.17, 4.2.1.74 | Hadha and Ehhadh and Echs1 | -
Trans-2-enoyl-CoA reductase (NADPH) (C10:0) | Trans-Dec-2-Enoyl Coenzyme A + H+ + NADPH ⇌ Decanoyl Coenzyme A (N-C10:0 Coenzyme A) + NADP+ | mitochondrion | 1.3.1.8 | Pecr or Mecr | -
Acetyl-CoA C-acyltransferase (C12:0) | Acetyl Coenzyme A + Decanoyl Coenzyme A (N-C10:0 Coenzyme A) ⇌ 3-Oxododecanoyl Coenzyme A + CoA | mitochondrion | 2.3.1.9 | (Acaa2 and Hadhb) or (Hadhb and Acaa1b) | -
3-hydroxyacyl-CoA dehydrogenase (C12:0) | 3-Oxododecanoyl Coenzyme A + H+ + NADH ⇌ (S)-3-Hydroxydodecanoyl Coenzyme A + NAD+ | mitochondrion | 1.1.1.211, 1.1.1.35 | Hadha and Ehhadh and Hadh | -
Enoyl-CoA hydratase (C12:0) | (S)-3-Hydroxydodecanoyl Coenzyme A ⇌ Trans-Dodec-2-Enoyl Coenzyme A + H2O | mitochondrion | 4.2.1.17, 4.2.1.74 | Hadha and Ehhadh and Echs1 | -
Dodecenoyl-Coenzyme A delta isomerase | Trans-Dodec-2-Enoyl Coenzyme A ⇌ Cis-Dodec-3-Enoyl Coenzyme A | mitochondrion | - | Eci1 or Eci2 | -
Trans-2-enoyl-CoA reductase (NADPH) (C12:0) | Trans-Dodec-2-Enoyl Coenzyme A + H+ + NADPH ⇌ Lauroyl Coenzyme A + NADP+ | mitochondrion | 1.3.1.38, 1.3.1.8 | Pecr or Mecr | -
Acyl-CoA Oxidase | Lauroyl Coenzyme A + Ubiquinone-10 → Trans-Dodec-2-Enoyl Coenzyme A + Ubiquinol-10 | mitochondrion | - | Acox3 or Acox1 | -
Beta oxidation of long chain fatty acid | CoA + Lauroyl Coenzyme A + FAD + H2O + NAD+ → Acetyl Coenzyme A + Decanoyl Coenzyme A (N-C10:0 Coenzyme A) + FADH2 + H+ + NADH | mitochondrion | - | Acadm and Echs1 and Hadh and Acaa2 | -
Acetyl Coenzyme A C-Acyltransferase | 3-Oxolinoleoyl Coenzyme A + CoA ⇌ Cis,Cis-Palmito-7,10-Dienoyl Coenzyme A + Acetyl Coenzyme A | mitochondrion | - | Acaa2 or Hadhb or Hadha | -
RE1517M | Cis,Cis-Palmito-7,10-Dienoyl Coenzyme A + FAD ⇌ Trans,Cis,Cis-2,7,10-Hexadecatrienoyl Coenzyme A + FADH2 | mitochondrion | - | Acadl or Acox1 | -
Enoyl Coenzyme A Hydratase | Trans,Cis,Cis-2,7,10-Hexadecatrienoyl Coenzyme A + H2O ⇌ (3S)-3-Hydroxy-Cis,Cis-Palmito-7,10-Dienoyl Coenzyme A | mitochondrion | - | Echs1 or Hadha or Ehhadh or Hadhb | -
3-Hydroxyacyl Coenzyme A Dehydrogenase | (3S)-3-Hydroxy-Cis,Cis-Palmito-7,10-Dienoyl Coenzyme A + NAD+ ⇌ 3-Oxo-Cis,Cis-7,10-Hexadecadienoyl Coenzyme A + H+ + NADH | mitochondrion | - | Hsd17b4 or Ehhadh or Hadh or Hsd17b10 | -
Acetyl Coenzyme A C-Acyltransferase | 3-Oxo-Cis,Cis-7,10-Hexadecadienoyl Coenzyme A + CoA ⇌ Cis,Cis-Myristo-5,8-Dienoyl Coenzyme A + Acetyl Coenzyme A | mitochondrion | - | Acaa2 or Hadhb or Hadha | -
RE1518M | Cis,Cis-Myristo-5,8-Dienoyl Coenzyme A + FAD ⇌ Trans-2-Cis,Cis-5,8-Tetradecatrienoyl Coenzyme A + FADH2 | mitochondrion | - | Acadl or Acox1 | -
Enoyl Coenzyme A Hydratase | Trans-2-Cis,Cis-5,8-Tetradecatrienoyl Coenzyme A + H2O ⇌ 3(S)-Hydroxy-5Z,8Z-Tetradecadienoyl Coenzyme A | mitochondrion | - | Echs1 or Hadha or Ehhadh or Hadhb | -
3-Hydroxyacyl Coenzyme A Dehydrogenase | 3(S)-Hydroxy-5Z,8Z-Tetradecadienoyl Coenzyme A + NAD+ ⇌ 3-Oxo-Cis,Cis-5,8-Tetradecadienoyl Coenzyme A + H+ + NADH | mitochondrion | - | Hsd17b4 or Ehhadh or Hadh or Hsd17b10 | -
Acetyl Coenzyme A C-Acyltransferase | 3-Oxo-Cis,Cis-5,8-Tetradecadienoyl Coenzyme A + CoA ⇌ Cis,Cis-3,6-Dodecadienoyl Coenzyme A + Acetyl Coenzyme A | mitochondrion | - | Acaa2 or Hadhb or Hadha | -
Dodecenoyl Coenzyme A Isomerase | Cis,Cis-3,6-Dodecadienoyl Coenzyme A ⇌ Trans,Cis-Lauro-2,6-Dienoyl Coenzyme A | mitochondrion | - | Eci1 or Eci2 or Ehhadh | -
Enoyl Coenzyme A Hydratase | Trans,Cis-Lauro-2,6-Dienoyl Coenzyme A + H2O ⇌ (3S)-3-Hydroxydodec-Cis-6-Enoyl Coenzyme A | mitochondrion | - | Echs1 or Hadha or Ehhadh or Hadhb | -
3-Hydroxyacyl Coenzyme A Dehydrogenase | (3S)-3-Hydroxydodec-Cis-6-Enoyl Coenzyme A + NAD+ ⇌ 3-Oxolaur-6-Cis-Enoyl Coenzyme A + H+ + NADH | mitochondrion | - | Hsd17b4 or Ehhadh or Hadh or Hsd17b10 | -
Acetyl Coenzyme A C-Acyltransferase | 3-Oxolaur-6-Cis-Enoyl Coenzyme A + CoA ⇌ Acetyl Coenzyme A + 4-Decenoyl Coenzyme A | mitochondrion | - | Acaa2 or Hadhb or Hadha | -
Acetyl Coenzyme A C-Acyltransferase | 3-Oxo-Cis-8-Tetradecenoyl Coenzyme A + CoA ⇌ Cis-6-Dodecenoyl Coenzyme A + Acetyl Coenzyme A | mitochondrion | - | Acaa2 or Hadhb or Hadha | -
Acyl Coenzyme A Oxidase | Cis-6-Dodecenoyl Coenzyme A + Oxygen → Trans,Cis-Lauro-2,6-Dienoyl Coenzyme A + Hydrogen Peroxide | mitochondrion | - | Acox1 | -
Acetyl Coenzyme A C-Acyltransferase | 3-Oxo-4(R),8-Dimethyl-Nonanoyl Coenzyme A + CoA ⇌ 2(R),6-Dimethyl-Heptanoyl Coenzyme A + Acetyl Coenzyme A | mitochondrion | - | Acaa2 or Hadhb or Hadha | -
Alpha-Methylacyl Coenzyme A Racemase | 2(S),6-Dimethyl-Heptanoyl Coenzyme A ⇌ 2(R),6-Dimethyl-Heptanoyl Coenzyme A | mitochondrion | - | Amacr | -
Acetyl Coenzyme A C-Acyltransferase | 3-Oxo-4-Methyl-Pentanoyl Coenzyme A + CoA ⇌ Acetyl Coenzyme A + Isobutyryl Coenzyme A | mitochondrion | - | Acaa2 or Hadhb or Hadha | -
Acyl Coenzyme A Oxidase | 4-Decenoyl Coenzyme A + Oxygen → 2,4-Decadienoyl Coenzyme A + Hydrogen Peroxide | mitochondrion | - | Acox1 | -
Reduction (C10:2->C10:1), Mitochondrial | 2,4-Decadienoyl Coenzyme A + H+ + NADPH → 3-Decenoyl Coenzyme A + NADP+ | mitochondrion | - | Decr1 | -
Dodecenoyl Coenzyme A Isomerase | Trans-Dec-2-Enoyl Coenzyme A ⇌ 3-Decenoyl Coenzyme A | mitochondrion | - | Eci1 or Eci2 or Ehhadh | -
2, 4-Dienoyl Coenzyme A Reductase (NADPH) | 2,4-Decadienoyl Coenzyme A + H+ + NADH → 3-Decenoyl Coenzyme A + NAD+ | mitochondrion | - | Decr1 or Decr2 | -
Fatty Acid Beta Oxidation (C10:1->C10:2), Mitochondrial | 4-Decenoyl Coenzyme A + FAD → 2,4-Decadienoyl Coenzyme A + FADH2 | mitochondrion | - | Acox1 or Acadm | -
Dodecenoyl Coenzyme A Isomerase | Trans-2-Cis,Cis-5,8-Tetradecatrienoyl Coenzyme A ⇌ (3E,5Z,8Z)-Tetradecatrienoyl Coenzyme A | mitochondrion | - | Eci1 or Eci2 or Ehhadh | -
RE3000M | (3E,5Z,8Z)-Tetradecatrienoyl Coenzyme A ⇌ Trans-2-Cis,Cis-4,8-Tetradecatrienoyl Coenzyme A | mitochondrion | - | Ech1 | -
2,4-Dienoyl Coenzyme A Reductase (NADPH) | Trans-2-Cis,Cis-4,8-Tetradecatrienoyl Coenzyme A + H+ + NADPH ⇌ Trans-3-Cis-8-Tetradecadienoyl Coenzyme A + NADP+ | mitochondrion | - | Decr1 | -
Dodecenoyl Coenzyme A Isomerase | Trans-2-Cis-8-Tetradecadienoyl Coenzyme A ⇌ Trans-3-Cis-8-Tetradecadienoyl Coenzyme A | mitochondrion | - | Eci1 or Eci2 or Ehhadh | -
Acyl Coenzyme A Oxidase | Cis,Cis-Myristo-5,8-Dienoyl Coenzyme A + Oxygen → Trans-2-Cis,Cis-5,8-Tetradecatrienoyl Coenzyme A + Hydrogen Peroxide | mitochondrion | - | Acox1 | -
Dodecenoyl Coenzyme A Isomerase | 3Z,7Z,10Z-Hexadecatrienoyl Coenzyme A ⇌ Trans,Cis,Cis-2,7,10-Hexadecatrienoyl Coenzyme A | mitochondrion | - | Eci1 or Eci2 or Ehhadh | -
Acyl-CoA Oxidase | Decanoyl Coenzyme A (N-C10:0 Coenzyme A) + Ubiquinone-10 → Trans-Dec-2-Enoyl Coenzyme A + Ubiquinol-10 | mitochondrion | - | Acox3 or Acox1 | -
Fatty Acid Beta Oxidation (C10:1->C8), Mitochondrial | CoA + Trans-Dec-2-Enoyl Coenzyme A + H2O + NAD+ → Acetyl Coenzyme A + H+ + NADH + Octanoyl Coenzyme A (N-C8:0 Coenzyme A) | mitochondrion | - | Echs1 and Hadh and Acaa2 | -
Beta oxidation of med/long chain fatty acid | 3 CoA + 3 FAD + 3 H2O + 3 NAD+ + Octanoyl Coenzyme A (N-C8:0 Coenzyme A) → 4 Acetyl Coenzyme A + 3 FADH2 + 3 H+ + 3 NADH | mitochondrion | - | Acads or Acadm | -
Trans-Oct-2-Enoyl Coenzyme A Reductase | NADP+ + Octanoyl Coenzyme A (N-C8:0 Coenzyme A) ⇌ (2E)-Octenoyl Coenzyme A + H+ + NADPH | mitochondrion | - | Pecr or Mecr | -
(S)-Hydroxyoctanoyl Coenzyme A Hydro-Lyase | (2E)-Octenoyl Coenzyme A + H2O → 3S-Hydroxy-Octanoyl Coenzyme A | mitochondrion | - | Hadha and Ehhadh and Echs1 | -
(S)-Hydroxyoctanoyl Coenzyme A:NAD+ Oxidoreductase | 3S-Hydroxy-Octanoyl Coenzyme A + NAD+ → 3-Oxo-Octanoyl Coenzyme A + H+ + NADH | mitochondrion | - | Hadha and Ehhadh and Hadh | -
Hexanoyl Coenzyme A:Acetyl Coenzyme A C-Acyltransferase | 3-Oxo-Octanoyl Coenzyme A + CoA → Acetyl Coenzyme A + Hexanoyl Coenzyme A (N-C6:0Coenzyme A) | mitochondrion | - | (Acaa2 and Hadhb) or (Hadhb and Acaa1b) | -
Trans-2-enoyl-CoA reductase (NADPH) (C6:0) | H+ + Trans-Hex-2-Enoyl Coenzyme A + NADPH ⇌ Hexanoyl Coenzyme A (N-C6:0Coenzyme A) + NADP+ | mitochondrion | 1.3.1.8 | Pecr or Mecr | -
Acyl-CoA Oxidase | Hexanoyl Coenzyme A (N-C6:0Coenzyme A) + Ubiquinone-10 → Trans-Hex-2-Enoyl Coenzyme A + Ubiquinol-10 | mitochondrion | - | Acox3 or Acox1 | -
(S)-Hydroxyhexanoyl Coenzyme A Hydro-Lyase | H2O + Trans-Hex-2-Enoyl Coenzyme A → 3S-Hydroxy-Hexanoyl Coenzyme A | mitochondrion | - | Hadha and Ehhadh and Echs1 | -
(S)-Hydroxyhexanoyl Coenzyme A:NAD+ Oxidoreductase | 3S-Hydroxy-Hexanoyl Coenzyme A + NAD+ → 3-Oxo-Hexanoyl Coenzyme A + H+ + NADH | mitochondrion | - | Hadha and Ehhadh and Hadh | -
Acetyl Coenzyme A:Acetyl Coenzyme A C-Acetyltransferase | 3-Oxo-Hexanoyl Coenzyme A + CoA → Acetyl Coenzyme A + Butanoyl Coenzyme A | mitochondrion | - | (Acaa2 and Hadhb) or (Hadhb and Acaa1b) | -
Facilitated diffusion | Butanoyl Coenzyme A [mitochondrion] + L-Carnitine [cytoplasm] ⇌ Butanoyl Coenzyme A [cytoplasm] + L-Carnitine [mitochondrion] | several | - | - | -
Production of butyrylcarnitine | Butanoyl Coenzyme A + L-Carnitine ⇌ Butyryl Carnitine + CoA | cytoplasm | - | Cpt1a or Cpt1b or Cpt1c | -
Transport of butyryl carnitine into the extra cellular space | Butyryl Carnitine [cytoplasm] → Butyryl Carnitine [extracellular] | several | - | - | -
Formation of Ethylmalonyl Coa | Butanoyl Coenzyme A + CO2 → Ethylmalonyl Coenzyme A + H+ | cytoplasm | - | - | -
Formation of Ethylmalonic Acid | Ethylmalonyl Coenzyme A + H2O → CoA + Ethylmalonic Acid + H+ | cytoplasm | - | - | -
Formation of Methyl-Succinyl Coa | Ethylmalonyl Coenzyme A → Methyl-Succinyl Coenzyme A | cytoplasm | - | - | -
Formation of Methyl-Succinate | H2O + Methyl-Succinyl Coenzyme A → CoA + H+ + Methyl-Succinate | cytoplasm | - | - | -
Carnitine transferase | Ocosatetraenoylcarnitine + CoA ⇌ Adrenoyl Coenzyme A + L-Carnitine | mitochondrion | - | Cpt2 | -
Beta oxidation of long chain fatty acid | Adrenoyl Coenzyme A + CoA + FAD + H2O + NAD+ → Acetyl Coenzyme A + Arachidonoyl Coenzyme A + FADH2 + H+ + NADH | mitochondrion | - | Acadm or Acads | -
Arachidonic acid transport into the mitochondria | C20:4 Carnitine + CoA ⇌ Arachidonoyl Coenzyme A + L-Carnitine | mitochondrion | - | Cpt2 | -
Beta oxidation of long chain fatty acid | Arachidonoyl Coenzyme A + 9 CoA + 5 FAD + 9 H2O + 9 NAD+ → 10 Acetyl Coenzyme A + 5 FADH2 + 9 H+ + 9 NADH | mitochondrion | - | Acads or Acadm | -
Acyl Coenzyme A Oxidase | Arachidonoyl Coenzyme A + Oxygen → 2-Trans-Cis,Cis,Cis,Cis-4,8,11,14-Eicosapentaenoyl Coenzyme A + Hydrogen Peroxide | mitochondrion | - | Acox1 | -
Carnitine transferase | Eicosanoylcarnitine + CoA ⇌ Arachidoyl Coenzyme A + L-Carnitine | mitochondrion | - | Cpt2 | -
Beta oxidation of long chain fatty acid | Arachidoyl Coenzyme A + CoA + FAD + H2O + NAD+ → Acetyl Coenzyme A + FADH2 + H+ + NADH + Stearoyl Coenzyme A (N-C18:0 Coenzyme A) | mitochondrion | - | Acads or Acadm | -
Carnitine O-stearoyl transferase | CoA + O-Octadecanoyl-R-Carnitine ⇌ L-Carnitine + Stearoyl Coenzyme A (N-C18:0 Coenzyme A) | mitochondrion | - | Cpt2 | -
C160 transport into the mitochondria | CoA + L-Palmitoylcarnitine ⇌ L-Carnitine + Palmitoyl Coenzyme A (N-C16:0 Coenzyme A) | mitochondrion | 2.3.1.21 | Cpt2 or Cpt1a | -
C161 transport into the mitochondria | CoA + Palmitoleoyl-Carnitine ⇌ L-Carnitine + Palmitoleyl Coenzyme A | mitochondrion | - | Cpt2 | -
C161 transport into the mitochondria | CoA + Trans-Hexadec-2-Enoyl Carnitine ⇌ L-Carnitine + Trans-Hexadec-2-Enoyl Coenzyme A | mitochondrion | - | Cpt2 | -
Carnitine octadecenoyl transferase | CoA + L-Oleoylcarnitine ⇌ L-Carnitine + Octadecenoyl Coenzyme A (N-C18:1 Coenzyme A) | mitochondrion | - | Cpt2 | -
C226 transport into the mitochondria | Docosahexaenoylcarnitine + CoA ⇌ Cervonyl Coenzyme A + L-Carnitine | mitochondrion | - | Cpt2 | -
Beta oxidation of long chain fatty acid | Cervonyl Coenzyme A + 10 CoA + 4 FAD + 10 H2O + 10 NAD+ → 11 Acetyl Coenzyme A + 4 FADH2 + 10 H+ + 10 NADH | mitochondrion | - | Acads or Acadm | -
Beta oxidation of long chain fatty acid | Cervonyl Coenzyme A + CoA + H2O + NAD+ → Acetyl Coenzyme A + H+ + NADH + Eicosa-5,8,11,14,17-All-Cis-Pentaenoyl Coenzyme A | mitochondrion | - | Acads or Acadm | -
Beta oxidation of fatty acid | CoA + H2O + NAD+ + Eicosa-5,8,11,14,17-All-Cis-Pentaenoyl Coenzyme A → Acetyl Coenzyme A + H+ + NADH + Stearidonoyl Coenzyme A | mitochondrion | - | Acadm or Acads | -
Beta oxidation of fatty acid | 5 CoA + FAD + 5 H2O + 5 NAD+ + Stearidonoyl Coenzyme A → 5 Acetyl Coenzyme A + FADH2 + 5 H+ + 5 NADH + Octanoyl Coenzyme A (N-C8:0 Coenzyme A) | mitochondrion | - | Acadm or Acads | -
Octanoyl-CoA:L-carnitine O-octanoyltransferase EC:2.3.1.137 | Octanoyl Carnitine + CoA ⇌ L-Carnitine + Octanoyl Coenzyme A (N-C8:0 Coenzyme A) | mitochondrion | - | Crot | -
Carnitine transferase | 7Z,10Z,13Z,16Z,19Z-Docosapentaenoylcarnitine + CoA ⇌ Docosa-7,10,13,16,19-All-Cis-Pentaenoyl Coenzyme A + L-Carnitine | mitochondrion | - | Cpt2 | -
Enoyl Coenzyme A Hydratase | Docosa-7,10,13,16,19-All-Cis-Pentaenoyl Coenzyme A + 10 CoA + 5 FAD + 10 H2O + 10 NAD+ → 11 Acetyl Coenzyme A + 5 FADH2 + 10 H+ + 10 NADH | mitochondrion | - | Acaa1b or Hsd17b10 or Acadvl or Hadha or Acadl or Acadm or Echs1 or Hadhb or Hadh or Acaa2 or Acad9 | -
Carnitine O-aceyltransferase, mitochondrial | CoA + O-Propanoylcarnitine ⇌ L-Carnitine + Propanoyl Coenzyme A | mitochondrion | - | Crat | -
Carnitine transferase | CoA + 4Z,7Z,10Z,13Z,16Z-Docosapentaenoylcarnitine ⇌ L-Carnitine + (4Z,7Z,10Z,13Z,16Z)-Docosapentaenoyl Coenzyme A | mitochondrion | - | Cpt2 | -
Carnitine transferase | CoA + 8Z,11Z,14Z-Eicosatrienoylcarnitine ⇌ L-Carnitine + Dihomo-Gamma-Linolenyl Coenzyme A | mitochondrion | - | Cpt2 | -
2,6 dimethylheptanoly CoA carnitine transferase | CoA + 2,6 Dimethylheptanoyl Carnitine ⇌ L-Carnitine + 2,6 Dimethylheptanoyl Coenzyme A | mitochondrion | - | - | -
DMNONCRNCPT2 | CoA + 4,8-Dimethylnonanoyl Carnitine ⇌ L-Carnitine + 4,8 Dimethylnonanoyl Coenzyme A | mitochondrion | - | - | -
Carnitine transferase | CoA + 8Z,11Z,14Z,17Z-Eicosatetraenoylcarnitine ⇌ L-Carnitine + (8Z,11Z,14Z,17Z)-Eicosatetraenoyl Coenzyme A | mitochondrion | - | Cpt2 | -
Carnitine transferase | CoA + Elaidic carnitine ⇌ L-Carnitine + (2E)-Octadecenoyl Coenzyme A | mitochondrion | - | Cpt2 | -
Heptadecanoate transport into the mitochondria | CoA + Heptadecanoylcarnitine ⇌ L-Carnitine + Heptadecanoyl Coenzyme A | mitochondrion | - | Cpt2 | -
Carnitine transferase | CoA + 6Z,9Z-Octadecadienoylcarnitine ⇌ L-Carnitine + (6Z,9Z)-Octadecadienoyl Coenzyme A | mitochondrion | - | Cpt2 | -
Carnitine transferase | CoA + Linoleyl Carnitine ⇌ L-Carnitine + Linoleic Coenzyme A | mitochondrion | - | Cpt2 | -
Carnitine transferase | CoA + Alpha-Linolenyl Carnitine ⇌ L-Carnitine + Alpha-Linolenoyl Coenzyme A | mitochondrion | - | Cpt2 | -
Carnitine transferase | CoA + Gamma-Linolenoylcarnitine ⇌ L-Carnitine + Gamma-Linolenoyl Coenzyme A | mitochondrion | - | Cpt2 | -
Pentadecanoate transport into the mitochondria | CoA + Pentadecanoylcarnitine ⇌ L-Carnitine + Pentadecanoyl Coenzyme A | mitochondrion | - | Cpt2 | -
R group transport into the mitochondria | R Total 3 Carnitine + CoA ⇌ R Total 3 Coenzyme A + L-Carnitine | mitochondrion | - | Cpt2 | -
Carnitine transferase | CoA + 6Z,9Z,12Z,15Z-Octadecatetraenoylcarnitine ⇌ L-Carnitine + Stearidonoyl Coenzyme A | mitochondrion | - | Cpt2 | -
Carnitine transferase | CoA + 9Z,12Z,15Z,18Z,21Z-Tetracosapentaenoylcarnitine ⇌ L-Carnitine + (9Z,12Z,15Z,18Z,21Z)-Tetracosapentaenoyl Coenzyme A | mitochondrion | - | Cpt2 | -
Carnitine transferase | CoA + 6Z,9Z,12Z,15Z,18Z-Tetracosapentaenoylcarnitine ⇌ L-Carnitine + Tetracosa-6,9,12,15,18-All-Cis-Pentaenoyl Coenzyme A | mitochondrion | - | Cpt2 | -
Carnitine transferase | CoA + 9Z,12Z,15Z,18Z-Tetracosatetraenoylcarnitine ⇌ L-Carnitine + (9Z,12Z,15Z,18Z)-Tetracosatetraenoyl Coenzyme A | mitochondrion | - | Cpt2 | -
Carnitine transferase | CoA + 5Z,8Z,11Z,14Z,17Z-Eicosapentaenoylcarnitine ⇌ L-Carnitine + Eicosa-5,8,11,14,17-All-Cis-Pentaenoyl Coenzyme A | mitochondrion | - | Cpt2 | -
Carnitine transferase | CoA + Tetradecenoylcarnitine(5) ⇌ L-Carnitine + Myristoyl Coenzyme A | mitochondrion | - | Cpt2 | -
Palmitoyl Coenzyme A:L-Carnitine O-Palmitoyltransferase | L-Carnitine + H+ + Malonyl Coenzyme A ⇌ Malonyl-Carnitin + CoA | mitochondrion | - | Cpt1a and Cpt2 | -
Active transport | L-Carnitine [mitochondrion] + Propanoyl Coenzyme A [cytoplasm] ⇌ L-Carnitine [cytoplasm] + Propanoyl Coenzyme A [mitochondrion] | several | - | - | -
Carnitine O-palmitoyltransferase | Adrenoyl Coenzyme A + L-Carnitine ⇌ Ocosatetraenoylcarnitine + CoA | cytoplasm | - | Cpt1b or Cpt1c or Cpt1a | -
Transport into the mitochondria (carnitine) | Ocosatetraenoylcarnitine [cytoplasm] ⇌ Ocosatetraenoylcarnitine [mitochondrion] | several | - | Slc25a20 | -
Carnitine transferase | Arachidoyl Coenzyme A + L-Carnitine ⇌ Eicosanoylcarnitine + CoA | cytoplasm | - | Cpt1b or Cpt1a or Cpt1c | -
Transport into the mitochondria (carnitine) | Eicosanoylcarnitine [cytoplasm] ⇌ Eicosanoylcarnitine [mitochondrion] | several | - | Slc25a20 | -
Carnitine O-palmitoyltransferase | L-Carnitine + Palmitoyl Coenzyme A (N-C16:0 Coenzyme A) ⇌ CoA + L-Palmitoylcarnitine | cytoplasm | 2.3.1.21 | Cpt1c or Cpt1b or Cpt1a | -
C160 transport into the mitochondria | L-Palmitoylcarnitine [cytoplasm] ⇌ L-Palmitoylcarnitine [mitochondrion] | several | - | Slc25a20 | -
Carnitine O-palmitoyltransferase | L-Carnitine + Palmitoleyl Coenzyme A ⇌ CoA + Palmitoleoyl-Carnitine | cytoplasm | - | Cpt1b or Cpt1c or Cpt1a | -
C161 transport into the mitochondria | Palmitoleoyl-Carnitine [cytoplasm] ⇌ Palmitoleoyl-Carnitine [mitochondrion] | several | - | Slc25a20 | -
Carnitine O-palmitoyltransferase | L-Carnitine + Trans-Hexadec-2-Enoyl Coenzyme A ⇌ CoA + Trans-Hexadec-2-Enoyl Carnitine | cytoplasm | - | Cpt1c or Cpt1b or Cpt1a | -
C161 transport into the mitochondria | Trans-Hexadec-2-Enoyl Carnitine [cytoplasm] ⇌ Trans-Hexadec-2-Enoyl Carnitine [mitochondrion] | several | - | Slc25a20 | -
Carnitine O-Palmitoyltransferase | 7Z-Hexadecenoyl Coenzyme A + L-Carnitine ⇌ CoA + Trans-Hexadec-2-Enoyl Carnitine | cytoplasm | - | Cpt1a or Cpt1c or Cpt1b | -
Carnitine O-stearoyl transferase | L-Carnitine + Stearoyl Coenzyme A (N-C18:0 Coenzyme A) ⇌ CoA + O-Octadecanoyl-R-Carnitine | cytoplasm | - | Cpt1b or Cpt1c or Cpt1a | -
C180 transport into the mitochondria | O-Octadecanoyl-R-Carnitine [cytoplasm] ⇌ O-Octadecanoyl-R-Carnitine [mitochondrion] | several | - | Slc25a20 | -
Carnitine octadecenoyl transferase | L-Carnitine + Octadecenoyl Coenzyme A (N-C18:1 Coenzyme A) ⇌ CoA + L-Oleoylcarnitine | cytoplasm | - | Cpt1c or Cpt1b or Cpt1a | -
C181 transport into the mitochondria | L-Oleoylcarnitine [cytoplasm] ⇌ L-Oleoylcarnitine [mitochondrion] | several | - | Slc25a20 | -
Carnitine O-Palmitoyltransferase | 13Z-Octadecenoyl Coenzyme A + L-Carnitine ⇌ CoA + L-Oleoylcarnitine | cytoplasm | - | Cpt1a or Cpt1c or Cpt1b | -
Carnitine C20:4 transferase | Arachidonoyl Coenzyme A + L-Carnitine ⇌ C20:4 Carnitine + CoA | cytoplasm | - | Cpt1a or Cpt1b or Cpt1c | -
Arachidonic acid transport into the mitochondria | C20:4 Carnitine [cytoplasm] ⇌ C20:4 Carnitine [mitochondrion] | several | - | Slc25a20 | -
Carnitine C22:6 transferase | Cervonyl Coenzyme A + L-Carnitine ⇌ Docosahexaenoylcarnitine + CoA | cytoplasm | - | Cpt1c or Cpt1b or Cpt1a | -
C226 transport into the mitochondria | Docosahexaenoylcarnitine [cytoplasm] ⇌ Docosahexaenoylcarnitine [mitochondrion] | several | - | - | -
Carnitine O-palmitoyltransferase | Docosa-7,10,13,16,19-All-Cis-Pentaenoyl Coenzyme A + L-Carnitine ⇌ 7Z,10Z,13Z,16Z,19Z-Docosapentaenoylcarnitine + CoA | cytoplasm | - | Cpt1b or Cpt1c or Cpt1a | -
Transport into the mitochondria (carnitine) | 7Z,10Z,13Z,16Z,19Z-Docosapentaenoylcarnitine [cytoplasm] ⇌ 7Z,10Z,13Z,16Z,19Z-Docosapentaenoylcarnitine [mitochondrion] | several | - | Slc25a20 | -
Carnitine O acetyltransferase | Acetyl Coenzyme A + L-Carnitine ⇌ O-Acetylcarnitine + CoA | cytoplasm | 2.3.1.7 | Crat | -
Carnitine O-palmitoyltransferase | L-Carnitine + (4Z,7Z,10Z,13Z,16Z)-Docosapentaenoyl Coenzyme A ⇌ CoA + 4Z,7Z,10Z,13Z,16Z-Docosapentaenoylcarnitine | cytoplasm | - | Cpt1b or Cpt1c or Cpt1a | -
Transport into the mitochondria (carnitine) | 4Z,7Z,10Z,13Z,16Z-Docosapentaenoylcarnitine [cytoplasm] ⇌ 4Z,7Z,10Z,13Z,16Z-Docosapentaenoylcarnitine [mitochondrion] | several | - | Slc25a20 | -
Carnitine O-palmitoyltransferase | L-Carnitine + Dihomo-Gamma-Linolenyl Coenzyme A ⇌ CoA + 8Z,11Z,14Z-Eicosatrienoylcarnitine | cytoplasm | - | Cpt1b or Cpt1c or Cpt1a | -
Transport into the mitochondria (carnitine) | 8Z,11Z,14Z-Eicosatrienoylcarnitine [cytoplasm] ⇌ 8Z,11Z,14Z-Eicosatrienoylcarnitine [mitochondrion] | several | - | Slc25a20 | -
DMNONCOACRNCPT1 | L-Carnitine + 4,8 Dimethylnonanoyl Coenzyme A ⇌ CoA + 4,8-Dimethylnonanoyl Carnitine | cytoplasm | - | - | -
4,8 dimethylnonanoyl crn transport | 4,8-Dimethylnonanoyl Carnitine [cytoplasm] ⇌ 4,8-Dimethylnonanoyl Carnitine [mitochondrion] | several | - | - | -
Carnitine O-palmitoyltransferase | L-Carnitine + (8Z,11Z,14Z,17Z)-Eicosatetraenoyl Coenzyme A ⇌ CoA + 8Z,11Z,14Z,17Z-Eicosatetraenoylcarnitine | cytoplasm | - | Cpt1b or Cpt1c or Cpt1a | -
Transport into the mitochondria (carnitine) | 8Z,11Z,14Z,17Z-Eicosatetraenoylcarnitine [cytoplasm] ⇌ 8Z,11Z,14Z,17Z-Eicosatetraenoylcarnitine [mitochondrion] | several | - | Slc25a20 | -
Carnitine O-palmitoyltransferase | L-Carnitine + (2E)-Octadecenoyl Coenzyme A ⇌ CoA + Elaidic carnitine | cytoplasm | - | Cpt1b or Cpt1c or Cpt1a | -
Transport into the mitochondria (carnitine) | Elaidic carnitine [cytoplasm] ⇌ Elaidic carnitine [mitochondrion] | several | - | Slc25a20 | -
Carnitine O-Palmitoyltransferase | 9E-Octadecenoic Acid + L-Carnitine ⇌ CoA + Elaidic carnitine | cytoplasm | - | Cpt1a or Cpt1c or Cpt1b | -
Carnitine fatty-acyl transferase | L-Carnitine + Heptadecanoyl Coenzyme A ⇌ CoA + Heptadecanoylcarnitine | cytoplasm | - | Cpt1b or Cpt1a or Cpt1c | -
Heptadecanoate transport into the mitochondria | Heptadecanoylcarnitine [cytoplasm] ⇌ Heptadecanoylcarnitine [mitochondrion] | several | - | Slc25a20 | -
Carnitine O-palmitoyltransferase | L-Carnitine + (6Z,9Z)-Octadecadienoyl Coenzyme A ⇌ CoA + 6Z,9Z-Octadecadienoylcarnitine | cytoplasm | - | Cpt1b or Cpt1c or Cpt1a | -
Transport into the mitochondria (carnitine) | 6Z,9Z-Octadecadienoylcarnitine [cytoplasm] ⇌ 6Z,9Z-Octadecadienoylcarnitine [mitochondrion] | several | - | Slc25a20 | -
Carnitine O-palmitoyltransferase | L-Carnitine + Linoleic Coenzyme A ⇌ CoA + Linoleyl Carnitine | cytoplasm | - | Cpt1b or Cpt1c or Cpt1a | -
Transport into the mitochondria (carnitine) | Linoleyl Carnitine [cytoplasm] ⇌ Linoleyl Carnitine [mitochondrion] | several | - | Slc25a20 | -
Carnitine O-palmitoyltransferase | L-Carnitine + Alpha-Linolenoyl Coenzyme A ⇌ CoA + Alpha-Linolenyl Carnitine | cytoplasm | - | Cpt1b or Cpt1c or Cpt1a | -
Transport into the mitochondria (carnitine) | Alpha-Linolenyl Carnitine [cytoplasm] ⇌ Alpha-Linolenyl Carnitine [mitochondrion] | several | - | Slc25a20 | -
Carnitine O-palmitoyltransferase | L-Carnitine + Gamma-Linolenoyl Coenzyme A ⇌ CoA + Gamma-Linolenoylcarnitine | cytoplasm | - | Cpt1b or Cpt1c or Cpt1a | -
Transport into the mitochondria (carnitine) | Gamma-Linolenoylcarnitine [cytoplasm] ⇌ Gamma-Linolenoylcarnitine [mitochondrion] | several | - | Slc25a20 | -
Carnitine fatty-acyl transferase | L-Carnitine + Pentadecanoyl Coenzyme A ⇌ CoA + Pentadecanoylcarnitine | cytoplasm | - | Cpt1b or Cpt1a or Cpt1c | -
Pentadecanoate transport into the mitochondria | Pentadecanoylcarnitine [cytoplasm] ⇌ Pentadecanoylcarnitine [mitochondrion] | several | - | Slc25a20 | -
Carnitine fatty-acyl transferase | R Total 3 Coenzyme A + L-Carnitine ⇌ R Total 3 Carnitine + CoA | cytoplasm | - | Cpt1b or Cpt1a or Cpt1c | -
R group transport into the mitochondria | R Total 3 Carnitine [cytoplasm] ⇌ R Total 3 Carnitine [mitochondrion] | several | - | Slc25a20 | -
Carnitine O-palmitoyltransferase | L-Carnitine + Stearidonoyl Coenzyme A ⇌ CoA + 6Z,9Z,12Z,15Z-Octadecatetraenoylcarnitine | cytoplasm | - | Cpt1b or Cpt1c or Cpt1a | -
Transport into the mitochondria (carnitine) | 6Z,9Z,12Z,15Z-Octadecatetraenoylcarnitine [cytoplasm] ⇌ 6Z,9Z,12Z,15Z-Octadecatetraenoylcarnitine [mitochondrion] | several | - | Slc25a20 | -
Carnitine O-palmitoyltransferase | L-Carnitine + (9Z,12Z,15Z,18Z,21Z)-Tetracosapentaenoyl Coenzyme A ⇌ CoA + 9Z,12Z,15Z,18Z,21Z-Tetracosapentaenoylcarnitine | cytoplasm | - | Cpt1b or Cpt1c or Cpt1a | -
Transport into the mitochondria (carnitine) | 9Z,12Z,15Z,18Z,21Z-Tetracosapentaenoylcarnitine [cytoplasm] ⇌ 9Z,12Z,15Z,18Z,21Z-Tetracosapentaenoylcarnitine [mitochondrion] | several | - | Slc25a20 | -
Carnitine O-palmitoyltransferase | L-Carnitine + Tetracosa-6,9,12,15,18-All-Cis-Pentaenoyl Coenzyme A ⇌ CoA + 6Z,9Z,12Z,15Z,18Z-Tetracosapentaenoylcarnitine | cytoplasm | - | Cpt1b or Cpt1c or Cpt1a | -
Transport into the mitochondria (carnitine) | 6Z,9Z,12Z,15Z,18Z-Tetracosapentaenoylcarnitine [cytoplasm] ⇌ 6Z,9Z,12Z,15Z,18Z-Tetracosapentaenoylcarnitine [mitochondrion] | several | - | Slc25a20 | -
Carnitine O-palmitoyltransferase | L-Carnitine + (9Z,12Z,15Z,18Z)-Tetracosatetraenoyl Coenzyme A ⇌ CoA + 9Z,12Z,15Z,18Z-Tetracosatetraenoylcarnitine | cytoplasm | - | Cpt1b or Cpt1c or Cpt1a | -
Transport into the mitochondria (carnitine) | 9Z,12Z,15Z,18Z-Tetracosatetraenoylcarnitine [cytoplasm] ⇌ 9Z,12Z,15Z,18Z-Tetracosatetraenoylcarnitine [mitochondrion] | several | - | Slc25a20 | -
Carnitine O-palmitoyltransferase | L-Carnitine + Eicosa-5,8,11,14,17-All-Cis-Pentaenoyl Coenzyme A ⇌ CoA + 5Z,8Z,11Z,14Z,17Z-Eicosapentaenoylcarnitine | cytoplasm | - | Cpt1b or Cpt1c or Cpt1a | -
Transport into the mitochondria (carnitine) | 5Z,8Z,11Z,14Z,17Z-Eicosapentaenoylcarnitine [cytoplasm] ⇌ 5Z,8Z,11Z,14Z,17Z-Eicosapentaenoylcarnitine [mitochondrion] | several | - | Slc25a20 | -
Palmitoyl Coenzyme A:L-Carnitine O-Palmitoyltransferase | L-Carnitine + H+ + Malonyl Coenzyme A ⇌ Malonyl-Carnitin + CoA | cytoplasm | - | Cpt1a and Cpt2 | -
Production of Decanoylcarnitine | L-Carnitine + Decanoyl Coenzyme A (N-C10:0 Coenzyme A) ⇌ Decanoyl Carnitine + CoA | cytoplasm | - | Cpt1a or Cpt1b or Cpt1c | -
Transport of Decanoyl Carnitine into Extra Cellular Space | Decanoyl Carnitine [cytoplasm] → Decanoyl Carnitine [extracellular] | several | - | - | -
Production of Decenoylcarnitine | Decenoyl Coenzyme A + L-Carnitine ⇌ Decenoyl Carnitine + CoA | cytoplasm | - | Cpt1a or Cpt1b or Cpt1c | -
Transport of Decenoyl Carnitine into Extra Cellular Space | Decenoyl Carnitine [cytoplasm] → Decenoyl Carnitine [extracellular] | several | - | - | -
Production of Decadienoylcarnitine | L-Carnitine + Decadienoyl Coenzyme A ⇌ CoA + Decadienoyl Carnitine | cytoplasm | - | Cpt1a or Cpt1b or Cpt1c | -
Transport of Decadienoyl Carnitine into the Extra Cellular Space | Decadienoyl Carnitine [cytoplasm] → Decadienoyl Carnitine [extracellular] | several | - | - | -
Production of sebacoylcarnitine | L-Carnitine + Sebacoyl Coenzyme A ⇌ Sebacoyl Carnitine + CoA | cytoplasm | - | Cpt1a or Cpt1b or Cpt1c | -
Transport of sebacoyl carnitine into cytosol | Sebacoyl Carnitine [peroxisome] ⇌ Sebacoyl Carnitine [cytoplasm] | several | - | Slc25a20 | -
Transport of sebacoyl carnitine into extra cellular space | Sebacoyl Carnitine [cytoplasm] → Sebacoyl Carnitine [extracellular] | several | - | - | -
Production of 3-OHdecanoylcarnitinec | (S)-3-Hydroxydecanoyl Coenzyme A + L-Carnitine ⇌ 3-Hydroxydecanoylcarnitine + CoA | cytoplasm | - | Cpt1a or Cpt1b or Cpt1c | -
Transport of 3-hydroxydecanoyl carnitine into extra cellular space | 3-Hydroxydecanoylcarnitine [cytoplasm] → 3-Hydroxydecanoylcarnitine [extracellular] | several | - | - | -
Production of Dodecanoylcarnitine | L-Carnitine + Lauroyl Coenzyme A ⇌ CoA + Lauroyl Carnitine | cytoplasm | - | Cpt1a or Cpt1b or Cpt1c | -
Transport of Lauroyl Carnitine into Extra Cellular Space | Lauroyl Carnitine [cytoplasm] → Lauroyl Carnitine [extracellular] | several | - | - | -
Production of Dodecenoylcarnitine | L-Carnitine + Trans-Dodec-2-Enoyl Coenzyme A ⇌ CoA + Dodecenoyl Carnitine | cytoplasm | - | Cpt1a or Cpt1b or Cpt1c | -
Transport of Dodecenoyl Carnitine into Extra Cellular Space | Dodecenoyl Carnitine [cytoplasm] → Dodecenoyl Carnitine [extracellular] | several | - | - | -
Production of 3-OHdodecanoylcarnitinec | (S)-3-Hydroxydodecanoyl Coenzyme A + L-Carnitine ⇌ 3-Hydroxydodecanoylcarnitine + CoA | cytoplasm | - | Cpt1a or Cpt1b or Cpt1c | -
Transport of 3-hydroxydodecanoyl carnitine into extra cellular space | 3-Hydroxydodecanoylcarnitine [cytoplasm] → 3-Hydroxydodecanoylcarnitine [extracellular] | several | - | - | -
Carnitine O-palmitoyltransferase | L-Carnitine + Myristoyl Coenzyme A ⇌ CoA + Tetradecenoylcarnitine(5) | cytoplasm | - | Cpt1a or Cpt1b or Cpt1c | -
Transport into the mitochondria (carnitine) | Tetradecenoylcarnitine(5) [cytoplasm] ⇌ Tetradecenoylcarnitine(5) [mitochondrion] | several | - | Slc25a20 | -
Transport of myristoyl carnitine into extra cellular space | Tetradecenoylcarnitine(5) [cytoplasm] → Tetradecenoylcarnitine(5) [extracellular] | several | - | - | -
Carnitine O-Palmitoyltransferase | 9E-Tetradecenoyl Coenzyme A + L-Carnitine + 2 H+ ⇌ CoA + Tetradecenoylcarnitine(5) | cytoplasm | - | Cpt1a or Cpt1c or Cpt1b | -
Production of Tetradecenoylcarnitine | L-Carnitine + Tetradecenoyl Coenzyme A ⇌ CoA + Tetradecenoyl Carnitine | cytoplasm | - | Cpt1a or Cpt1b or Cpt1c | -
Transport of Tetradecenoyl Carnitine into Extra Cellular Space | Tetradecenoyl Carnitine [cytoplasm] → Tetradecenoyl Carnitine [extracellular] | several | - | - | -
Production of 3-Hydroxytetradecenoyl Carnitine | 3-Hydroxy Tetradecenoyl-7 Coenzyme A + L-Carnitine ⇌ 3-Hydroxy Tetradecenoyl-7-Carnitine + CoA | cytoplasm | - | Cpt1a or Cpt1b or Cpt1c | -
Excretion of 3-Hydroxy Tetradecenoyl-7-Carnitine | 3-Hydroxy Tetradecenoyl-7-Carnitine [cytoplasm] → 3-Hydroxy Tetradecenoyl-7-Carnitine [extracellular] | several | - | - | -
Production of Tetradecadienoylcarnitine | L-Carnitine + Tetradecadienoyl Coenzyme A ⇌ CoA + Tetradecadienoyl Carnitine | cytoplasm | - | Cpt1a or Cpt1b or Cpt1c | -
Transport of Tetradecadienoyl Carnitine into Extra Cellular Space | Tetradecadienoyl Carnitine [cytoplasm] → Tetradecadienoyl Carnitine [extracellular] | several | - | - | -
Production of 3-Hydroxytetradeca Dienoyl Carnitine | 3-Hydroxy Trans5,8Tetradecadienoyl Coenzyme A + L-Carnitine ⇌ 3-Hydroxy Trans5,8Tetradecadienoyl Carnitine + CoA | cytoplasm | - | Cpt1a or Cpt1b or Cpt1c | -
Excretion of 3-Hydroxy Trans5,8Tetradecadienoyl Carnitine | 3-Hydroxy Trans5,8Tetradecadienoyl Carnitine [cytoplasm] → 3-Hydroxy Trans5,8Tetradecadienoyl Carnitine [extracellular] | several | - | - | -
Production of 3-hydroxytetradecanoylcarnitine | (S)-3-Hydroxytetradecanoyl Coenzyme A + L-Carnitine ⇌ 3-Hydroxy-Tetradecanoyl Carnitine + CoA | cytoplasm | - | Cpt1a or Cpt1b or Cpt1c | -
Transport of 3-hydroxy-tetradecanoyl carnitine into extra cellular space | 3-Hydroxy-Tetradecanoyl Carnitine [cytoplasm] → 3-Hydroxy-Tetradecanoyl Carnitine [extracellular] | several | - | - | -
Production of 3-Hydroxyhexadecenoylcarnitine | 3-Hydroxyhexadecenoyl Coenzyme A + L-Carnitine ⇌ 3-Hydroxyhexadecenoylcarnitine + CoA | cytoplasm | - | Cpt1a or Cpt1b or Cpt1c | -
Transport of 3-Hydroxyhexadecenoyl Carnitine into Extra Cellular Space | 3-Hydroxyhexadecenoylcarnitine [cytoplasm] → 3-Hydroxyhexadecenoylcarnitine [extracellular] | several | - | - | -
Production of 3-Hydroxy Hexadecadienoyl Carnitine | 3-Hydroxy Trans7,10-Hexadecadienoyl Coenzyme A + L-Carnitine ⇌ 3-Hydroxy Trans7,10-Hexadecadienoyl Carnitine + CoA | cytoplasm | - | Cpt1a or Cpt1b or Cpt1c | -
Excretion of 3-Hydroxy Trans7,10-Hexadecadienoyl Carnitine | 3-Hydroxy Trans7,10-Hexadecadienoyl Carnitine [cytoplasm] → 3-Hydroxy Trans7,10-Hexadecadienoyl Carnitine [extracellular] | several | - | - | -
Production of Hexadecanedioylcarnitine | L-Carnitine + Hexadecanedioyl Coenzyme A ⇌ Hexadecanedioic Acid Mono-L-Carnitine Ester + CoA | cytoplasm | - | Cpt1a or Cpt1b or Cpt1c | -
Transport of Hexadecanedioic Acid Mono-L-Carnitine Ester into Extra Cellular Space | Hexadecanedioic Acid Mono-L-Carnitine Ester [cytoplasm] → Hexadecanedioic Acid Mono-L-Carnitine Ester [extracellular] | several | - | - | -
Production of 3-hydroxyhexadecanoylcarnitinec | 3-Hydroxyhexadecanoyl Coenzyme A + L-Carnitine ⇌ 3-Hydroxyhexadecanoylcarnitine + CoA | cytoplasm | - | Cpt1a or Cpt1b or Cpt1c | -
Transport of 3-hydroxyhexadecanoyl carnitine into extra cellular space | 3-Hydroxyhexadecanoylcarnitine [cytoplasm] → 3-Hydroxyhexadecanoylcarnitine [extracellular] | several | - | - | -
Production of 3-Hydroxyoctadecenoylcarnitinec | 3-Hydroxyoctadecenoyl Coenzyme A + L-Carnitine ⇌ 3-Hydroxy-Octadecenoyl Carnitine + CoA | cytoplasm | - | Cpt1a or Cpt1b or Cpt1c | -
Transport of 3-Hydroxy-Octadecenoyl Carnitine into Extra Cellular Space | 3-Hydroxy-Octadecenoyl Carnitine [cytoplasm] → 3-Hydroxy-Octadecenoyl Carnitine [extracellular] | several | - | - | -
Production of 3-Hydroxyoctadecadienoylcarnitine | 3-Hydroxyoctadecadienoyl Coenzyme A + L-Carnitine ⇌ 3-Hydroxyoctadecadienoylcarnitine + CoA | cytoplasm | - | Cpt1a or Cpt1b or Cpt1c | -

Subsystem: Fatty acid oxidation